One subsystem of AGORA2 Escherichia coli NE1487, a genome-scale metabolic model of Escherichia coli NE1487, version 2.01: 27 reactions and 28 genes.

- cellobiose + H2O -> 2 D-glucose in the cytosol. 1,4-beta-D-Glucan glucohydrolase (EC 3.2.1.21), encoded by WP_000871478.1. MetaNetX MNXR6106.
- H2O + alpha-Methyl-D-glucoside <-> D-glucose + methanol in the cytosol. beta-glucosidase (methyl-alpha-D-glucoside) (EC 3.2.1.21), encoded by WP_000871478.1. MetaNetX MNXR94312.
- H2O + beta-Methylglucoside <-> D-glucose + methanol in the cytosol. beta-glucosidase (EC 3.2.1.21), encoded by WP_000871478.1. MetaNetX MNXR94313.
- Maltose + phosphate <-> beta D-Glucose 1-phosphate + D-glucose in the cytosol. Maltose phosphorylase (EC 2.4.1.8), encoded by BF01_RS15015 and BF01_RS15015. MetaNetX MNXR93724.
- phosphate + Trehalose <-> beta D-Glucose 1-phosphate + D-glucose in the cytosol. alpha,alpha-Trehalose:orthophosphate beta-D-glucosyltransferase (EC 2.4.1.64), encoded by BF01_RS15015 and BF01_RS15015. MetaNetX MNXR93767.
- 2 Sucrose <-> 1F-beta-D-Fructosylsucrose + D-glucose in the cytosol. Sucrose:sucrose 1F-beta-D-fructosyltransferase, encoded by BF01_RS18875 or WP_001301736.1.
- ATP + cellobiose -> 6-Phospho-beta-D-glucosyl-(1,4)-D-glucose + ADP + H+ in the cytosol. beta-glucoside kinase, cellobiose kinase, encoded by BF01_RS17135 or WP_001116570.1. MetaNetX MNXR26477.
- ADP alpha-D-glucoside(2-) -> ADP + Glycogen + H+ in the cytosol. glycogen synthase (ADPGlc) (EC 2.4.1.21), encoded by BF01_RS04260. MetaNetX MNXR80378.
- Glycogen + phosphate -> D-Glucose 1-phosphate in the cytosol. glycogen phosphorylase, encoded by BF01_RS04325 or (WP_000081903.1 or WP_000993447.1 or BF01_RS04265). MetaNetX MNXR93939.
- 3-Phospho-D-glyceroyl phosphate + D-Glucose 1-phosphate -> 3-Phospho-D-glycerate + Alpha-D-Glucose 1,6-bisphosphate in the cytosol. 3 phospho D glyceroyl phosphate alpha D glucose 1 phosphate 6 phosphotransferase, encoded by BF01_RS01555.
- 2 D-Glucose 1-phosphate + H+ -> Alpha-D-Glucose 1,6-bisphosphate + D-glucose in the cytosol. D Glucose 1 phosphate D glucose 1 phosphate 6 phosphotransferase irreversible, encoded by WP_001301733.1.
- maltopentaose + phosphate <-> D-Glucose 1-phosphate + Maltotetraose in the cytosol. Maltodextrin phosphorylase (maltopentaose) (EC 2.4.1.1), encoded by BF01_RS04325. MetaNetX MNXR83380.
- Maltohexaose + phosphate <-> D-Glucose 1-phosphate + maltopentaose in the cytosol. Maltodextrin phosphorylase (maltohexaose) (EC 2.4.1.1), encoded by BF01_RS04325. MetaNetX MNXR39735.
- maltoheptaose + phosphate <-> D-Glucose 1-phosphate + Maltohexaose in the cytosol. Maltodextrin phosphorylase (maltoheptaose) (EC 2.4.1.1), encoded by BF01_RS04325. MetaNetX MNXR39736.
- Maltose + Maltohexaose -> D-glucose + maltoheptaose in the cytosol. Amylomaltase (maltohexaose) (EC 2.4.1.25), encoded by BF01_RS04330. MetaNetX MNXR94166.
- Maltose + maltopentaose -> D-glucose + Maltohexaose in the cytosol. Amylomaltase (maltopentaose) (EC 2.4.1.25), encoded by BF01_RS04330. MetaNetX MNXR94165.
- Maltose + Maltotetraose -> D-glucose + maltopentaose in the cytosol. Amylomaltase (maltotetraose) (EC 2.4.1.25), encoded by BF01_RS04330. MetaNetX MNXR94164.
- H2O + Maltose 6-phosphate -> D-Glucose 6-phosphate + D-glucose in the cytosol. maltose-6-phosphate hydrolase (EC 3.2.1.122), encoded by BF01_RS02650. MetaNetX MNXR93691.
- D-Glucose 6-phosphate + UDPglucose -> H+ + alpha,alpha-Trehalose 6-phosphate + UDP in the cytosol. alpha,alpha-trehalose-phosphate synthase (UDP-forming) (EC 2.4.1.15), encoded by BF01_RS12035. MetaNetX MNXR69996.
- H2O + alpha,alpha-Trehalose 6-phosphate -> D-Glucose 6-phosphate + D-glucose in the cytosol. trehalose-6-phosphate hydrolase (EC 3.2.1.93), encoded by BF01_RS24935. MetaNetX MNXR93690.
- H2O + alpha,alpha-Trehalose 6-phosphate -> phosphate + Trehalose in the cytosol. trehalose-phosphatase (EC 3.1.3.12), encoded by BF01_RS12030. MetaNetX MNXR5121.
- Trehalose <-> Maltose in the cytosol. maltose trehalose isomerase (EC 5.4.99.16), encoded by WP_000064252.1 or BF01_RS06590. MetaNetX MNXR3648.
- Maltose + maltotriose -> D-glucose + Maltotetraose in the cytosol. Amylomaltase (maltotriose) (EC 2.4.1.25), encoded by BF01_RS04330. MetaNetX MNXR94163.
- H2O + Maltose -> 2 D-glucose in the cytosol. Alpha-Glucosidase (EC 3.2.1.20), encoded by (WP_000380862.1 or WP_000695517.1) or BF01_RS21935. KEGG R00028; MetaNetX MNXR101350.
- Acetyl-CoA + Maltose <-> Acetyl-maltose + CoA in the cytosol. maltose O-acetyltransferase (EC 2.3.1.79), encoded by BF01_RS21640 or WP_000102553.1. MetaNetX MNXR3392.
- H2O + Trehalose -> 2 D-glucose in the cytosol. Alpha, Alpha-Trehalase (EC 3.2.1.28), encoded by WP_000934216.1 or BF01_RS03650. KEGG R06103; MetaNetX MNXR95163.
- H2O + UDPglucose -> D-Glucose 1-phosphate + 2 H+ + UMP in the cytosol. UDPglucose Pyrophosphohydrolase (EC 3.6.1.45, 3.6.1.8, 3.6.1.9), encoded by BF01_RS21535. KEGG R00287; MetaNetX MNXR105070.

Genes: BF01_RS04330, WP_000871478.1, BF01_RS17135, WP_001116570.1, BF01_RS01555, WP_001301733.1, BF01_RS04325, WP_000081903.1, WP_000993447.1, BF01_RS04265, BF01_RS04260, WP_000380862.1, WP_000695517.1, BF01_RS21935, BF01_RS02650, BF01_RS21640, WP_000102553.1, BF01_RS15015, WP_000064252.1, BF01_RS06590, BF01_RS18875, WP_001301736.1, BF01_RS24935, BF01_RS12030, BF01_RS12035, WP_000934216.1, BF01_RS03650, BF01_RS21535

Subsystem: Starch and sucrose metabolism